Sulfoquinovose metabolism - Hydrogenophaga sp. BPS33
KEGG pathway hyn00566
Organism: Hydrogenophaga sp. BPS33 (Prokaryotes > Bacteria > Betaproteobacteria > Hydrogenophaga)
Derived from the reference map by orthology, which does not show that the pathway is active here.

Reactions
  (2R)-3-Sulfolactate <=> 3-Sulfopyruvate. (2R)-3-Sulfolactate + NAD+ <=> 3-Sulfopyruvate + NADH + H+ (R07136, EC 1.1.1.37). Catalysed by malate dehydrogenase: F9K07_09695.
  Links (2R)-3-Sulfolactate and 3-Sulfopyruvate. (2R)-3-Sulfolactate + NADP+ <=> 3-Sulfopyruvate + NADPH + H+ (R07137, EC 1.1.1.338). Catalysed by (2R)-3-sulfolactate dehydrogenase (NADP+): F9K07_27970.
  Links (2R)-3-Sulfolactate and Pyruvate. (2R)-3-Sulfolactate <=> Pyruvate + HSO3- (R07633, EC 4.4.1.24). Catalysed by (2R)-sulfolactate sulfo-lyase subunit alpha: F9K07_27980; (2R)-sulfolactate sulfo-lyase subunit beta: F9K07_27975.
